beta-Alanine metabolism in Streptococcus pyogenes serotype M3 (strain ATCC BAA-595 / MGAS315)
Subsystem of Path2Models BMID000000141149, a genome-scale metabolic model of Streptococcus pyogenes serotype M3 (strain ATCC BAA-595 / MGAS315). It holds 1 reaction and 1 gene.
The model assigns no subsystems; reactions are grouped by the KEGG pathway of their KEGG reaction, so a group may be only a fragment of its pathway. Arrows are two-way because the pipeline did not curate directions.

1. (R)-Pantoate:beta-alanine ligase (AMP-forming) (MNXR4088_i), EC 6.3.2.1
   H(+) + diphosphate(3-) + AMP + (R)-pantothenate <-> beta-alanine zwitterion + ATP + (R)-pantoate  (intracellular)
   Genes: MetaCyc_GJDL_595_MONOMER